# Glycolysis / Gluconeogenesis - Duncaniella sp. C9
KEGG pathway duq00010
Organism: Duncaniella sp. C9 (Prokaryotes > Bacteria > Bacteroidota > Duncaniella)
Derived from the reference map by orthology, which does not show that the pathway is active here.
Only part of this genome's gene assignments is listed here.
Class: Metabolism > Carbohydrate metabolism

Gluconeogenesis, oxaloacetate => fructose-6P (module M00003, complete in this genome):
1. Oxaloacetate => Phosphoenolpyruvate. ATP + Oxaloacetate <=> ADP + Phosphoenolpyruvate + CO2 (R00341, EC 4.1.1.49). Catalysed by phosphoenolpyruvate carboxykinase (ATP): pckA (E7745_02955).
2. Phosphoenolpyruvate <=> 2-Phospho-D-glycerate. Reaction R00658.
3. 2-Phospho-D-glycerate <=> 3-Phospho-D-glycerate (R01518, EC 5.4.2.11, 5.4.2.12). Catalysed by 2,3-bisphosphoglycerate-dependent phosphoglycerate mutase: gpmA (E7745_07215); 2,3-bisphosphoglycerate-independent phosphoglycerate mutase: E7745_06450.
4. 3-Phospho-D-glycerate <=> 3-Phospho-D-glyceroyl phosphate. Reaction R01512.
5. 3-Phospho-D-glyceroyl phosphate <=> D-Glyceraldehyde 3-phosphate. D-Glyceraldehyde 3-phosphate + Orthophosphate + NAD+ <=> 3-Phospho-D-glyceroyl phosphate + NADH + H+ (R01061, EC 1.2.1.12). Catalysed by glyceraldehyde 3-phosphate dehydrogenase (phosphorylating): gap (E7745_07080).
6. D-Glyceraldehyde 3-phosphate <=> Glycerone phosphate. Reaction R01015.
7. Glycerone phosphate + D-Glyceraldehyde 3-phosphate <=> D-Fructose 1,6-bisphosphate. Reaction R01068.
8. D-Fructose 1,6-bisphosphate => D-Fructose 6-phosphate. D-Fructose 1,6-bisphosphate + H2O <=> D-Fructose 6-phosphate + Orthophosphate (R00762, EC 3.1.3.11). Catalysed by fructose-1,6-bisphosphatase III: E7745_11415.

Further reactions:
* D-Fructose 6-phosphate => D-Fructose 1,6-bisphosphate. ATP + D-Fructose 6-phosphate <=> ADP + D-Fructose 1,6-bisphosphate (R00756, EC 2.7.1.11). Catalysed by 6-phosphofructokinase 1: pfkA (E7745_00645).
* Phosphoenolpyruvate => Pyruvate. ATP + Pyruvate <=> ADP + Phosphoenolpyruvate (R00200, EC 2.7.1.40). Catalysed by pyruvate kinase: pyk (E7745_04760).
* Pyruvate <=> Acetyl-CoA. 2 Reduced ferredoxin + Acetyl-CoA + CO2 + 2 H+ <=> 2 Oxidized ferredoxin + Pyruvate + CoA (R01196, EC 1.2.7.1, 1.2.7.11). Catalysed by 2-oxoglutarate/2-oxoacid ferredoxin oxidoreductase subunit alpha: E7745_02215; pyruvate-ferredoxin/flavodoxin oxidoreductase: nifJ (E7745_02880), nifJ (E7745_11555).
* Enzyme N6-(dihydrolipoyl)lysine <=> Enzyme N6-(lipoyl)lysine. Enzyme N6-(dihydrolipoyl)lysine + NAD+ <=> Enzyme N6-(lipoyl)lysine + NADH + H+ (R07618, EC 1.8.1.4). Catalysed by dihydrolipoyl dehydrogenase: lpdA (E7745_10605).

Modules complete in this genome:
* Glycolysis, core module involving three-carbon compounds (M00002)
* Gluconeogenesis, oxaloacetate => fructose-6P (M00003)
* Glycolysis (Embden-Meyerhof pathway), glucose => pyruvate (M00001)
* Pyruvate oxidation, pyruvate => acetyl-CoA (M00307)
